One subsystem of MGYG000314960.gff (ParkinsonLab/ChickenGIT_modeling), a genome-scale metabolic model of an organism or community that the file does not name: 3 reactions and 1 gene.

1. 3-oxoadipate:NAD+ oxidoreductase, EC 1.3.1.32
   H+ + NADH + Maleylacetate -> NAD + 3-Oxoadipate  (cytosol)
   Genes: MGYG000314960_4_14724_16154
   KEGG R02988; MetaNetX MNXR107871

2. 3-oxoadipate:NADP+ oxidoreductase, EC 1.3.1.32
   H+ + NADPH + Maleylacetate -> NADP + 3-Oxoadipate  (cytosol)
   Genes: MGYG000314960_4_14724_16154
   KEGG R02989; MetaNetX MNXR107872

3. maleylacetate reductase, EC 1.3.1.32
   H+ + NADH + 5-Methylmaleylacetate -> NAD + 2-Methyl-3-oxoadipate  (cytosol)
   Genes: MGYG000314960_4_14724_16154

Subsystem: 4-nitrophenol degradation II